One subsystem of 29394.120 (emmamglass/ProbioticsAndWomensHealth), a genome-scale metabolic model of Dolosigranulum pigrum: 9 reactions and 7 genes.
The model file names no subsystems; reactions are grouped by the subsystem or pathway that their identifiers have in BiGG, VMH, KEGG or MetaCyc, so a group may be only a fragment of its pathway.
The model names genes by KEGG entries, such as dpm:FNV33_00735. These are probably homologs, not this organism's own genes.

- H2O + GTP => Formamidopyrimidine nucleoside triphosphate + H+ in the cytosol. Gtp 8,9-Hydrolase (EC 3.5.4.16), encoded by dpm:FNV33_00735 or fnf:BSQ88_09570.
- H2O + Formamidopyrimidine nucleoside triphosphate <=> 2,5-Diaminopyrimidine nucleoside triphosphate + Formate + H+ in the cytosol. Formamidopyrimidine Nucleoside Triphosphate Amidohydrolase (EC 3.5.4.16), encoded by dpm:FNV33_00735 or fnf:BSQ88_09570.
- 2,5-Diaminopyrimidine nucleoside triphosphate <=> 2,5-Diamino-6-(5'-triphosphoryl-3',4'-trihydroxy-2'-oxopentyl)- amino-4-oxopyrimidine in the cytosol. 2,5-Diaminopyrimidine Nucleoside Triphosphate Mutase (EC 3.5.4.16), encoded by dpm:FNV33_00735 or fnf:BSQ88_09570.
- 2,5-Diamino-6-(5'-triphosphoryl-3',4'-trihydroxy-2'-oxopentyl)- amino-4-oxopyrimidine => 7,8-Dihydroneopterin 3'-triphosphate + H2O in the cytosol. 2-Amino-4-Hydroxy-6-(Erythro-1,2,3-Trihydroxypropyl) Dihydropteridine Triphosphate Hydrolase (EC 3.5.4.16), encoded by dpm:FNV33_00735 or fnf:BSQ88_09570.
- Dihydroneopterin <=> Glycolaldehyde + 6-hydroxymethyl dihydropterin in the cytosol. Dihydroneopterin Aldolase (EC 4.1.2.25), encoded by dpm:FNV33_00740.
- 6-hydroxymethyl dihydropterin + ATP <=> 2-Amino-4-hydroxy-6-hydroxymethyl-7-8-dihydropteridinediphosphate + AMP + 2 H+ in the cytosol. 2-amino-4-hydroxy-6-hydroxymethyldihydropteridine diphosphokinase (EC 2.7.6.3), encoded by dpm:FNV33_00890.
- ABEE + 2-Amino-4-hydroxy-6-hydroxymethyl-7-8-dihydropteridinediphosphate => PPi + Dihydropteroate in the cytosol. (2-amino-4-hydroxy-7,8-dihydropteridin-6-yl)methyl-diphosphate:4-aminobenzoate 2-amino-4-hydroxydihydropteridine-6-methenyltransferase (EC 2.5.1.15), encoded by dpm:FNV33_05850.
- Dihydropteroate + ATP + L-Glutamate => Dihydrofolate + ADP + Phosphate + H+ in the cytosol. 7,8-dihydrofolate synthetase (EC 6.3.2.12, 6.3.2.17), encoded by dpm:FNV33_00190 or dpm:FNV33_00730.
- ABEE + 6-hydroxymethyl dihydropterin <=> H2O + Dihydropteroate in the cytosol. 2-Amino-4-hydroxy-6-hydroxymethyl-7,8-dihydropteridine:4- (EC 2.5.1.15), encoded by dpm:FNV33_05850.

Subsystem: Folate biosynthesis